One subsystem of 2702.457 (emmamglass/bacterialvaginosis_interactions), a genome-scale metabolic model of Gardnerella vaginalis: 10 reactions and 6 genes.
The model file names no subsystems; reactions are grouped by the subsystem or pathway that their identifiers have in BiGG, VMH, KEGG or MetaCyc, so a group may be only a fragment of its pathway.
Gene identifiers with a prefix, such as vow:A9237_23535, appear to be sequence matches in KEGG and can belong to other species.

1. Acetyl-Coa:Putrescine N-Acetyltransferase, EC 2.3.1.57
   Putrescine + Acetyl-CoA -> N-Acetylputrescine + CoA + H+  (cytosol)
   Genes: vow:A9237_23535

2. 4-Guanidinobutanamide amidohydrolase, EC 3.5.1.4
   4-Guanidinobutanamide + H2O -> 4-Guanidinobutanoate + NH3  (cytosol)
   Genes: lagg:B0E33_10030

3. rxn05124, EC 1.4.3.-, 1.4.3.M3
   O2 + gamma-L-Glutamylputrescine + H2O -> gamma-glutamyl-gamma-butyraldehyde + H2O2 + NH3  (cytosol)
   Genes: bac:BamMC406_5161

4. 1-pyrroline-5-carboxylate reductase, EC 1.5.1.2
   L-Proline + NADP <-> 1-Pyrroline-5-carboxylate + NADPH + 2 H+  (cytosol)
   Genes: gva:HMPREF0424_0647

5. 1-pyrroline-5-carboxylate reductase, EC 1.5.1.2
   NAD + L-Proline <-> NADH + 2 H+ + 1-Pyrroline-5-carboxylate  (cytosol)
   Genes: gva:HMPREF0424_0647

6. HPROa, EC 1.5.1.2
   trans-4-Hydroxy-L-proline + NAD <-> 3-Hydroxy-L-1-pyrroline-5-carboxylate + NADH + 2 H+  (cytosol)
   Genes: gva:HMPREF0424_0647

7. L-hydroxyproline dehydrogenase (NADP), EC 1.5.1.2
   NADP + trans-4-Hydroxy-L-proline <-> NADPH + 2 H+ + 3-Hydroxy-L-1-pyrroline-5-carboxylate  (cytosol)
   Genes: gva:HMPREF0424_0647

8. L-Ornithine:2-oxo-acid aminotransferase, EC 2.6.1.13
   Ornithine + 2-Oxoglutarate <-> L-Glutamate + L-Glutamate5-semialdehyde  (cytosol)

9. ATP-L-glutamate 5-phosphotransferase, EC 2.7.2.11
   L-Glutamate + ATP <-> L-Glutamyl 5-phosphate + ADP  (cytosol)
   Genes: gva:HMPREF0424_1221

10. Glutamate-5-Semialdehyde Dehydrogenase, Glyoxysome, EC 1.2.1.41
   NADPH + H+ + L-Glutamyl 5-phosphate -> L-Glutamate5-semialdehyde + NADP + Phosphate  (cytosol)
   Genes: gva:HMPREF0424_1018

Subsystem: Arginine and proline metabolism